One subsystem of GCA_000010425.1 (dienerlab/2026_strain_course), a genome-scale metabolic model of an organism or community that the file does not name: 5 reactions and 3 genes.

- H+ + ATP + AMP <-> 2 ADP in the cytosol. ATP:AMP phosphotransferase (EC 2.7.4.3), encoded by AP009256_1_353.
- L-Aspartate + GTP + IMP -> Phosphate + 2 H+ + GDP + Adenylosuccinate in the cytosol. IMP:L-aspartate ligase (GDP-forming) (EC 6.3.4.4), encoded by AP009256_1_69.
- Adenylosuccinate <-> AMP + Fumarate in the cytosol. N6-(1,2-dicarboxyethyl)AMP AMP-lyase (fumarate-forming) (EC 4.3.2.2), encoded by AP009256_1_575.
- SAICAR <-> H+ + Fumarate + AICAR in the cytosol. 1-(5'-Phosphoribosyl)-5-amino-4-(N-succinocarboxamide)-imidazole AMP-lyase (EC 4.3.2.2), encoded by AP009256_1_575.
- H+ + ATP + dAMP <-> ADP + dADP in the cytosol. ATP:dAMP phosphotransferase (EC 2.7.4.3), encoded by AP009256_1_353.

Subsystem: adenosine ribonucleotides de novo biosynthesis